. (ModelSEED/MicrobiomeNotebooks): Riboflavin metabolism
Organism: Holdemania filiformis DSM 12042
6 reactions and 1 gene.
The model file names no subsystems; reactions are grouped by the subsystem or pathway that their identifiers have in BiGG, VMH, KEGG or MetaCyc, so a group may be only a fragment of its pathway.

1. ATP:riboflavin 5'-phosphotransferase, EC 2.7.1.26
   ATP + Riboflavin ⇌ ADP + FMN + H+  (cytosol)
   Genes: DKNBGD_09660

2. ATP:FMN adenylyltransferase, EC 2.7.7.2
   ATP + FMN → PPi + FAD  (cytosol)
   Genes: DKNBGD_09660

3. GTP 7,8-8,9-dihydrolase (diphosphate-forming), EC 3.5.4.25
   3 H2O + GTP → 2,5-Diamino-6-(5'-phosphoribosylamino)-4-pyrimidineone + PPi + Formate + 3 H+  (cytosol)

4. 2,5-Diamino-6-hydroxy-4-(5-phosphoribosylamino)-pyrimidine 2-aminohydrolase, EC 3.5.4.26
   H2O + H+ + 2,5-Diamino-6-(5'-phosphoribosylamino)-4-pyrimidineone → 5-Amino-6--5-phosphoribosylaminouracil + NH3  (cytosol)

5. 5-amino-6-(5-phosphoribitylamino)uracil:NADP+ 1'-oxidoreductase, EC 1.1.1.193
   NADPH + H+ + 5-Amino-6--5-phosphoribosylaminouracil → NADP + 5-Amino-6--5-phosphoribitylaminouracil  (cytosol)

6. pyrimidine phosphatase, EC 3.1.3.-, 3.1.3.104
   5-Amino-6--5-phosphoribitylaminouracil + H2O → 4--1-D-Ribitylamino-5-aminouracil + Phosphate  (cytosol)